One subsystem of Clostridium difficile 630 (csbl/Jenior_CdifficileGENRE_2021), a genome-scale metabolic model of Clostridioides difficile 630: 7 reactions and 5 genes.
The model file names no subsystems; reactions are grouped by the subsystem or pathway that their identifiers have in BiGG, VMH, KEGG or MetaCyc, so a group may be only a fragment of its pathway.

1. N-Acetyl-D-glucosamine 1-phosphate 1,6-phosphomutase, EC 5.4.2.3
   N-Acetyl-D-glucosamine 6-phosphate ⇌ N-Acetyl-D-glucosamine1-phosphate  (cytosol)
   Genes: 272563.8.peg.1282

2. UTP:N-acetyl-alpha-D-glucosamine-1-phosphate uridylyltransferase, EC 2.7.7.23
   UTP + N-Acetyl-D-glucosamine1-phosphate ⇌ PPi + UDP-N-acetylglucosamine  (cytosol)

3. Phosphoenolpyruvate:UDP-N-acetyl-D-glucosamine 1-carboxyvinyl-transferase, EC 2.5.1.7
   UDP-N-acetylglucosamine + Phosphoenolpyruvate ⇌ Phosphate + UDP-N-acetylglucosamine enolpyruvate  (cytosol)
   Genes: 272563.8.peg.139

4. UDP-N-acetylmuramate:NADP+ oxidoreductase, EC 1.1.1.158, 1.3.1.98
   NADP + UDP-MurNAc ⇌ NADPH + H+ + UDP-N-acetylglucosamine enolpyruvate  (cytosol)
   Genes: 272563.8.peg.3565

5. N-Acetyl-D-glucosamine 6-phosphate 2-epimerase, EC 5.1.3.9
   N-Acetyl-D-glucosamine 6-phosphate ⇌ N-Acetylmannosamine 6-phosphate  (cytosol)
   Genes: 272563.8.peg.2356

6. N-Acetyl-D-glucosamine-6-phosphate amidohydrolase, EC 3.5.1.25
   H2O + N-Acetyl-D-glucosamine 6-phosphate ⇌ Acetate + D-Glucosamine phosphate  (cytosol)
   Genes: 272563.8.peg.1061

7. N-acetyl-D-mannosamine N-acetylmannosaminohydrolase, EC 3.2.1.-, 5.1.3.14
   UDP + N-Acetyl-D-mannosamine ⇌ H2O + UDP-N-acetyl-D-mannosamine  (cytosol)

Genes: 272563.8.peg.1282, 272563.8.peg.2356, 272563.8.peg.3565, 272563.8.peg.139, 272563.8.peg.1061

Subsystem: Amino sugar and nucleotide sugar metabolism